Path2Models BMID000000141582: Fructose and mannose metabolism
Organism: Polaromonas naphthalenivorans (strain CJ2)
15 reactions and 23 genes.
The model assigns no subsystems; reactions are grouped by the KEGG pathway of their KEGG reaction, so a group may be only a fragment of its pathway. Arrows are two-way because the pipeline did not curate directions.

1. D-fructose-1,6-bisphosphate D-glyceraldehyde-3-phosphate-lyase (glycerone-phosphate-forming) (MNXR2184_i), EC 4.1.2.13
   D-fructofuranose 1,6-bisphosphate(4-) ⇌ D-glyceraldehyde 3-phosphate + glycerone phosphate  (intracellular)
   Genes: Pnap_1988 or Pnap_3869 or MetaCyc_GJ8X_2019_MONOMER or MetaCyc_GJ8X_3924_MONOMER
   KEGG R01068, R01070

2. D-glyceraldehyde-3-phosphate aldose-ketose-isomerase (MNXR5115_i), EC 5.3.1.1
   glycerone phosphate ⇌ D-glyceraldehyde 3-phosphate  (intracellular)
   Genes: Pnap_1422 or MetaCyc_GJ8X_1441_MONOMER
   KEGG R01015

3. D-Fructose 1-phosphate D-glyceraldehyde-3-phosphate-lyase (MNXR2185_i), EC 4.1.2.13
   D-glyceraldehyde + glycerone phosphate ⇌ D-fructofuranose 1-phosphate(2-)  (intracellular)
   Genes: Pnap_1988 or Pnap_3869 or MetaCyc_GJ8X_2019_MONOMER or MetaCyc_GJ8X_3924_MONOMER
   KEGG R02568

4. ATP:D-fructose-6-phosphate 1-phosphotransferase (MNXR39694_i), EC 2.7.1.11
   H(+) + D-fructofuranose 1,6-bisphosphate(4-) + ADP ⇌ ATP + beta-D-fructofuranose 6-phosphate(2-)  (intracellular)
   Genes: Pnap_2080 or Pnap_3557 or Pnap_1067 or Pnap_1982 or MetaCyc_GJ8X_3607_MONOMER
   KEGG R00756, R04779

5. D-Fructose-1,6-bisphosphate 1-phosphohydrolase (MNXR39683_i), EC 3.1.3.11
   H2O + D-fructofuranose 1,6-bisphosphate(4-) ⇌ beta-D-fructofuranose 6-phosphate(2-) + phosphate  (intracellular)
   Genes: Pnap_1067 or Pnap_1982 or Pnap_2080 or Pnap_3557 or MetaCyc_GJ8X_2013_MONOMER or MetaCyc_GJ8X_1081_MONOMER
   KEGG R00762, R04780

6. ATP:D-fructose 6-phosphotransferase (MNXR35952_i), EC 2.7.1.1, 2.7.1.4
   H(+) + ADP + beta-D-fructofuranose 6-phosphate(2-) ⇌ beta-D-fructofuranose + ATP  (intracellular)
   Genes: Pnap_2601
   KEGG R00760, R00867

7. D-mannose-6-phosphate aldose-ketose-isomerase (MNXR35641_i), EC 5.3.1.8
   beta-D-fructofuranose 6-phosphate(2-) ⇌ D-mannopyranose 6-phosphate(2-)  (intracellular)
   Genes: Pnap_3192
   KEGG R00772, R01819

8. D-mannose 6-phosphate 1,6-phosphomutase (MNXR4351_i), EC 5.4.2.8
   alpha-D-mannose 1-phosphate(2-) ⇌ D-mannopyranose 6-phosphate(2-)  (intracellular)
   Genes: Pnap_1108 or MetaCyc_GJ8X_1127_MONOMER
   KEGG R01818

9. diphosphate:D-fructose-6-phosphate 1-phosphotransferase (MNXR39690_i), EC 2.7.1.90
   H(+) + D-fructofuranose 1,6-bisphosphate(4-) + phosphate ⇌ diphosphate(3-) + beta-D-fructofuranose 6-phosphate(2-)  (intracellular)
   Genes: Pnap_1067 or Pnap_1982 or Pnap_2080 or Pnap_3557
   KEGG R00764, R02073

10. GTP:alpha-D-mannose-1-phosphate guanylyltransferase (MNXR3412_i), EC 2.7.7.13
   H(+) + GTP + alpha-D-mannose 1-phosphate(2-) ⇌ diphosphate(3-) + GDP-alpha-D-mannose  (intracellular)
   Genes: Pnap_3192
   KEGG R00885

11. GDP-mannose 4,6-hydro-lyase (GDP-4-dehydro-6-deoxy-D-mannose-forming) (MNXR2783_i), EC 4.2.1.47
   H2O + GDP-4-dehydro-6-deoxy-alpha-D-mannose(2-) ⇌ GDP-alpha-D-mannose  (intracellular)
   Genes: Pnap_3190 or MetaCyc_GJ8X_3237_MONOMER
   KEGG R00888

12. GDP:D-mannose-1-phosphate guanylyltransferase (MNXR55693_i), EC 2.7.7.22
   H(+) + GDP-alpha-D-mannose + phosphate ⇌ H(+) + GDP(2-) + alpha-D-mannose 1-phosphate(2-)  (intracellular)
   Genes: Pnap_3192 or MetaCyc_GJ8X_3239_MONOMER
   KEGG R00883

13. GDP-D-mannose:NAD+ 6-oxidoreductase (MNXR6837_i), EC 1.1.1.132
   H2O + 2 NAD(+) + GDP-alpha-D-mannose ⇌ 3 H(+) + 2 NADH(2-) + GDP-D-mannuronate  (intracellular)
   Genes: MetaCyc_GJ8X_3176_MONOMER
   KEGG R00880

14. GDP-L-fucose:NADP+ 4-oxidoreductase (3,5-epimerizing) (MNXR2597_i), EC 1.1.1.271
   H(+) + GDP-4-dehydro-6-deoxy-alpha-D-mannose(2-) + NADPH ⇌ GDP-beta-L-fucose(2-) + NADP(+)  (intracellular)
   Genes: Pnap_3191
   KEGG R05692

15. R03234 (MNXR59462_i), EC 1.1.1.-
   H(+) + NADPH + L-sorbose 1-phosphate ⇌ D-glucitol 6-phosphate + NADP(+)  (intracellular)
   Genes: Pnap_1943
   KEGG R03234